One subsystem of EX_glc__D_e10.0-EX_glu__L_e8.33Context_Model (extrevaro/e-merlin), a genome-scale metabolic model of Escherichia coli str. K-12 substr. MG1655: 10 reactions and 9 genes.
The model file names no subsystems; reactions are grouped by the subsystem or pathway that their identifiers have in BiGG, VMH, KEGG or MetaCyc, so a group may be only a fragment of its pathway.

- ATP C10H12N5O13P3 + Alpha-D-Ribose 5-phosphate <-> AMP C10H12N5O7P + H+ + 5-Phospho-alpha-D-ribose 1-diphosphate in the cytosol. Phosphoribosylpyrophosphate synthetase (EC 2.7.6.1), encoded by prs [b1207].
- ATP C10H12N5O13P3 + 5-Phospho-alpha-D-ribose 1-diphosphate -> Diphosphate + 1-(5-Phosphoribosyl)-ATP in the cytosol. ATP phosphoribosyltransferase (EC 2.4.2.17), encoded by hisG [b2019].
- H2O + 1-(5-Phosphoribosyl)-ATP -> H+ + Diphosphate + 1-(5-Phosphoribosyl)-AMP in the cytosol. Phosphoribosyl-ATP pyrophosphatase (EC 3.6.1.31), encoded by hisI [b2026].
- H2O + 1-(5-Phosphoribosyl)-AMP -> 1-(5-Phosphoribosyl)-5-[(5-phosphoribosylamino)methylideneamino]imidazole-4-carboxamide in the cytosol. Phosphoribosyl-AMP cyclohydrolase (EC 3.5.4.19), encoded by hisI [b2026].
- 1-(5-Phosphoribosyl)-5-[(5-phosphoribosylamino)methylideneamino]imidazole-4-carboxamide <-> 5-[(5-phospho-1-deoxyribulos-1-ylamino)methylideneamino]-1-(5-phosphoribosyl)imidazole-4-carboxamide in the cytosol. 1-(5-phosphoribosyl)-5-[(5-phosphoribosylamino)methylideneamino)imidazole-4-carboxamide isomerase (EC 5.3.1.16), encoded by hisA [b2024].
- L-Glutamine + 5-[(5-phospho-1-deoxyribulos-1-ylamino)methylideneamino]-1-(5-phosphoribosyl)imidazole-4-carboxamide -> 5-Amino-1-(5-Phospho-D-ribosyl)imidazole-4-carboxamide + D-erythro-1-(Imidazol-4-yl)glycerol 3-phosphate + L-Glutamate + H+ in the cytosol. Imidazole-glycerol-3-phosphate synthase (EC 2.4.2.-, 4.1.3.-, 4.3.2.), encoded by hisH [b2023] and hisF [b2025].
- D-erythro-1-(Imidazol-4-yl)glycerol 3-phosphate -> H2O + 3-(Imidazol-4-yl)-2-oxopropyl phosphate in the cytosol. Imidazoleglycerol-phosphate dehydratase (EC 4.2.1.19), encoded by hisB [b2022].
- L-Glutamate + 3-(Imidazol-4-yl)-2-oxopropyl phosphate -> 2-Oxoglutarate + L-Histidinol phosphate in the cytosol. Histidinol-phosphate transaminase (EC 2.6.1.9), encoded by hisC [b2021].
- H2O + L-Histidinol phosphate -> L-Histidinol + Phosphate in the cytosol. Histidinol-phosphatase (EC 3.1.3.15), encoded by hisB [b2022].
- H2O + L-Histidinol + 2 NAD+ -> 3 H+ + L-Histidine + 2 NADH in the cytosol. Histidinol dehydrogenase (EC 1.1.1.23), encoded by hisD [b2020].

Genes: hisG, hisD, hisB, hisC, hisH, hisF, hisI, hisA, prs

Subsystem: Histidine metabolism